One subsystem of KBase model GCF_000006745.1, a genome-scale metabolic model of Vibrio cholerae O1 biovar El Tor str. N16961: 13 reactions and 19 genes.
The model file names no subsystems; reactions are grouped by the subsystem or pathway that their identifiers have in BiGG, VMH, KEGG or MetaCyc, so a group may be only a fragment of its pathway.

- Phosphate + Oxaloacetate + H+ ⇌ H2O + CO2 + Phosphoenolpyruvate in the cytosol. phosphate:oxaloacetate carboxy-lyase (adding phosphate;phosphoenolpyruvate-forming) (EC 4.1.1.31), encoded by VC2646. KEGG R00345.
- Oxaloacetate + H+ → CO2 + Pyruvate in the cytosol. oxaloacetate carboxy-lyase (pyruvate-forming) (EC 1.1.1.38, 1.1.1.40, 4.1.1.112), encoded by (VC0549 and VC0794) or (VC0550 and VC0793m) or (VC0551 and VC0792). KEGG R00217.
- 2 Cytochrome c3+ + D-Lactate ⇌ Pyruvate + 2 H+ + 2 Cytochrome c2+ in the cytosol. (R)-Lactate:ferricytochrome-c 2-oxidoreductase (EC 1.1.2.4), encoded by VCA0192. KEGG R00197.
- H2O + ATP + Pyruvate → Phosphate + AMP + Phosphoenolpyruvate + 3 H+ in the cytosol. ATP:pyruvate,water phosphotransferase (EC 2.7.9.2), encoded by VCA0987. KEGG R00199.
- NAD + D-Lactate ⇌ NADH + Pyruvate + H+ in the cytosol. (R)-Lactate:NAD+ oxidoreductase (EC 1.1.1.28), encoded by VCA0192. KEGG R00704.
- 2 Cytochrome c3+ + L-Lactate ⇌ Pyruvate + 2 H+ + 2 Cytochrome c2+ in the cytosol. (S)-Lactate:ferricytochrome-c 2-oxidoreductase (EC 1.1.2.3), encoded by VCA0984. KEGG R00196.
- Acetyl-CoA + Formate ⇌ CoA + Pyruvate in the cytosol. Acetyl-CoA:formate C-acetyltransferase (EC 2.3.1.54), encoded by (VC2361 and VC1866) or VC1869. KEGG R00212.
- H2O + Acetylphosphate → Phosphate + Acetate + H+ in the cytosol. Acetyl phosphate phosphohydrolase (EC 3.6.1.7), encoded by VC1355. KEGG R00317.
- H2O + (R)-S-Lactoylglutathione → GSH + H+ + D-Lactate in the cytosol. (R)-S-Lactoylglutathione hydrolase (EC 3.1.2.6), encoded by VC2236. KEGG R01736.
- (R)-S-Lactoylglutathione ⇌ GSH + 2-Oxopropanal in the cytosol. (R)-S-Lactoylglutathione methylglyoxal-lyase (isomerizing) (EC 4.4.1.5), encoded by VC1010. KEGG R02530.
- H2O + Acetyl-CoA + Glyoxalate → CoA + H+ + L-Malate in the cytosol. acetyl-CoA:glyoxylate C-acetyltransferase (thioester-hydrolysing, carboxymethyl-forming) (EC 2.3.3.9, 4.1.3.2), encoded by VC0734. KEGG R00472.
- NAD + L-Malate → NADH + CO2 + Pyruvate in the cytosol. (S)-malate:NAD+ oxidoreductase (decarboxylating) (EC 1.1.1.38, 1.1.1.39), encoded by VC1188. KEGG R00214.
- NADP + L-Malate → NADPH + CO2 + Pyruvate in the cytosol. (S)-Malate:NADP+ oxidoreductase(oxaloacetate-decarboxylating) (EC 1.1.1.40), encoded by VC2681. KEGG R00216.

Subsystem: Pyruvate metabolism